Biotin metabolism in Homo sapiens
Subsystem of Generic genome-scale metabolic model of Homo sapiens (vttresearch/Comp2GPR), a genome-scale metabolic model of Homo sapiens. It holds 12 reactions and 2 genes.
The model file names no subsystems; reactions are grouped by the subsystem or pathway that their identifiers have in BiGG, VMH, KEGG or MetaCyc, so a group may be only a fragment of its pathway.

reaction | equation | compartment | EC | gene rule | PMID
N6-D-Biotinyl-L-lysine amidohydrolase | biocytin + H2O → biotin + lysine | nucleus | 3.5.1.12 | BTD | -
N6-D-Biotinyl-L-lysine amidohydrolase | biocytin + H2O → biotin + lysine | extracellular | 3.5.1.12 | BTD | -
Apocarboxylase Formation, Mitochondrial | MAM00185m + lysine → apoC-lys + H+ + H2O | mitochondria | - | - | -
Holocarboxylase Synthestase (Biotin Protein Ligase), Mitochondrial | apoC-lys + biotinyl-5-AMP → AMP + apoC-lys_btn + H+ | mitochondria | 3.5.1.12 | HLCS | -
Proteolysis of ApoC-Lys-Biotin, Mitochondrial | apoC-lys_btn + H2O → MAM00185m + biocytin | mitochondria | - | - | -
Biotinidase (Biotin), Mitochondrial | biocytin + H2O → biotin + lysine | mitochondria | 3.5.1.12 | BTD | 12459313, 15059618
biotin-[acetyl-CoA-carboxylase] ligase, mitochondrial | ATP + biotin + H+ → biotinyl-5-AMP + PPi | mitochondria | 6.3.4.15 | HLCS | 12459313, 7842009
N6-D-Biotinyl-L-lysine amidohydrolase | biocytin + H2O → biotin + lysine | cytosol | 3.5.1.12 | BTD | -
biotin:CoA ligase (AMP-forming) | ATP + biotin + H+ → biotinyl-5-AMP + PPi | cytosol | 6.3.4.9, 6.3.4.10, 6.3.4.11, 6.3.4.15 | HLCS | -
Biotinyl-5'-AMP:apo-[carboxylase] ligase (AMP-forming) | apoC-lys + biotinyl-5-AMP → AMP + apoC-lys_btn + H+ | cytosol | 6.3.4.9, 6.3.4.10, 6.3.4.11, 6.3.4.15 | HLCS | -
apoC-lys_btn hydrolysis | apoC-lys_btn + H2O → MAM00185c + biocytin | cytosol | 3.4.-.- | - | -
[apocarboxylase] to apoC-lys conversion | MAM00185c + lysine → apoC-lys + H+ + H2O | cytosol | - | - | -

Genes: HLCS, BTD